One subsystem of iJO1366TRFBA (opencobra/cobratoolbox), a genome-scale metabolic model of Escherichia coli str. K-12 substr. MG1655: 2144 reactions (part 3 of 9).
The model file names no subsystems; reactions are grouped by the subsystem or pathway that their identifiers have in BiGG, VMH, KEGG or MetaCyc, so a group may be only a fragment of its pathway.

reaction | equation | compartment | EC | gene rule | PMID
Beta-alanine transport via diffusion (extracellular to periplasm) | ala-B [extracellular space] -> ala-B [periplasm] | several | - | - | -
Beta-alanine transport via diffusion (extracellular to periplasm) | ala-B [periplasm] -> ala-B [extracellular space] | several | - | - | -
Biotin transport via diffusion (extracellular to periplasm) | Biotin [extracellular space] -> Biotin [periplasm] | several | - | - | -
Biotin transport via diffusion (extracellular to periplasm) | Biotin [periplasm] -> Biotin [extracellular space] | several | - | - | -
Biotin transport via diffusion (extracellular to periplasm) | Biotin [extracellular space] -> Biotin [periplasm] | several | - | - | -
Biotin transport via diffusion (extracellular to periplasm) | Biotin [periplasm] -> Biotin [extracellular space] | several | - | - | -
Biotin transport via diffusion (extracellular to periplasm) | Biotin [extracellular space] -> Biotin [periplasm] | several | - | - | -
Biotin transport via diffusion (extracellular to periplasm) | Biotin [periplasm] -> Biotin [extracellular space] | several | - | - | -
Biotin transport via diffusion (extracellular to periplasm) | Biotin [extracellular space] -> Biotin [periplasm] | several | - | - | -
Biotin transport via diffusion (extracellular to periplasm) | Biotin [periplasm] -> Biotin [extracellular space] | several | - | - | -
Butanesulfonate transport via diffusion (extracellular to periplasm) | Butanesulfonate [extracellular space] -> Butanesulfonate [periplasm] | several | - | - | -
Butanesulfonate transport via diffusion (extracellular to periplasm) | Butanesulfonate [periplasm] -> Butanesulfonate [extracellular space] | several | - | - | -
Butanesulfonate transport via diffusion (extracellular to periplasm) | Butanesulfonate [extracellular space] -> Butanesulfonate [periplasm] | several | - | - | -
Butanesulfonate transport via diffusion (extracellular to periplasm) | Butanesulfonate [periplasm] -> Butanesulfonate [extracellular space] | several | - | - | -
Butanesulfonate transport via diffusion (extracellular to periplasm) | Butanesulfonate [extracellular space] -> Butanesulfonate [periplasm] | several | - | - | -
Butanesulfonate transport via diffusion (extracellular to periplasm) | Butanesulfonate [periplasm] -> Butanesulfonate [extracellular space] | several | - | - | -
Butanesulfonate transport via diffusion (extracellular to periplasm) | Butanesulfonate [extracellular space] -> Butanesulfonate [periplasm] | several | - | - | -
Butanesulfonate transport via diffusion (extracellular to periplasm) | Butanesulfonate [periplasm] -> Butanesulfonate [extracellular space] | several | - | - | -
Butyrate transport via diffusion (extracellular to periplasm) | Butyrate (n-C4:0) [extracellular space] -> Butyrate (n-C4:0) [periplasm] | several | - | - | -
Butyrate transport via diffusion (extracellular to periplasm) | Butyrate (n-C4:0) [periplasm] -> Butyrate (n-C4:0) [extracellular space] | several | - | - | -
Butyrate transport via diffusion (extracellular to periplasm) | Butyrate (n-C4:0) [extracellular space] -> Butyrate (n-C4:0) [periplasm] | several | - | - | -
Butyrate transport via diffusion (extracellular to periplasm) | Butyrate (n-C4:0) [periplasm] -> Butyrate (n-C4:0) [extracellular space] | several | - | - | -
Butyrate transport via diffusion (extracellular to periplasm) | Butyrate (n-C4:0) [extracellular space] -> Butyrate (n-C4:0) [periplasm] | several | - | - | -
Butyrate transport via diffusion (extracellular to periplasm) | Butyrate (n-C4:0) [periplasm] -> Butyrate (n-C4:0) [extracellular space] | several | - | - | -
Butyrate transport via diffusion (extracellular to periplasm) | Butyrate (n-C4:0) [extracellular space] -> Butyrate (n-C4:0) [periplasm] | several | - | - | -
Butyrate transport via diffusion (extracellular to periplasm) | Butyrate (n-C4:0) [periplasm] -> Butyrate (n-C4:0) [extracellular space] | several | - | - | -
Calcium (Ca+2) transport via diffusion (extracellular to periplasm) | Calcium [extracellular space] -> Calcium [periplasm] | several | 3.6.3.8 | - | -
Calcium (Ca+2) transport via diffusion (extracellular to periplasm) | Calcium [periplasm] -> Calcium [extracellular space] | several | 3.6.3.8 | - | -
Calcium (Ca+2) transport via diffusion (extracellular to periplasm) | Calcium [extracellular space] -> Calcium [periplasm] | several | 3.6.3.8 | - | -
Calcium (Ca+2) transport via diffusion (extracellular to periplasm) | Calcium [periplasm] -> Calcium [extracellular space] | several | 3.6.3.8 | - | -
Calcium (Ca+2) transport via diffusion (extracellular to periplasm) | Calcium [extracellular space] -> Calcium [periplasm] | several | 3.6.3.8 | - | -
Calcium (Ca+2) transport via diffusion (extracellular to periplasm) | Calcium [periplasm] -> Calcium [extracellular space] | several | 3.6.3.8 | - | -
Calcium (Ca+2) transport via diffusion (extracellular to periplasm) | Calcium [extracellular space] -> Calcium [periplasm] | several | 3.6.3.8 | - | -
Calcium (Ca+2) transport via diffusion (extracellular to periplasm) | Calcium [periplasm] -> Calcium [extracellular space] | several | 3.6.3.8 | - | -
Cadmium (Cd+2) transport via diffusion (extracellular to periplasm) | Cadmium [extracellular space] -> Cadmium [periplasm] | several | - | - | -
Cadmium (Cd+2) transport via diffusion (extracellular to periplasm) | Cadmium [periplasm] -> Cadmium [extracellular space] | several | - | - | -
Cadmium (Cd+2) transport via diffusion (extracellular to periplasm) | Cadmium [extracellular space] -> Cadmium [periplasm] | several | - | - | -
Cadmium (Cd+2) transport via diffusion (extracellular to periplasm) | Cadmium [periplasm] -> Cadmium [extracellular space] | several | - | - | -
Cadmium (Cd+2) transport via diffusion (extracellular to periplasm) | Cadmium [extracellular space] -> Cadmium [periplasm] | several | - | - | -
Cadmium (Cd+2) transport via diffusion (extracellular to periplasm) | Cadmium [periplasm] -> Cadmium [extracellular space] | several | - | - | -
Cadmium (Cd+2) transport via diffusion (extracellular to periplasm) | Cadmium [extracellular space] -> Cadmium [periplasm] | several | - | - | -
Cadmium (Cd+2) transport via diffusion (extracellular to periplasm) | Cadmium [periplasm] -> Cadmium [extracellular space] | several | - | - | -
L-Cysteinylglycine transport via diffusion (extracellular to periplasm) | Cys Gly C5H10N2O3S [extracellular space] -> Cys Gly C5H10N2O3S [periplasm] | several | - | - | -
L-Cysteinylglycine transport via diffusion (extracellular to periplasm) | Cys Gly C5H10N2O3S [periplasm] -> Cys Gly C5H10N2O3S [extracellular space] | several | - | - | -
L-Cysteinylglycine transport via diffusion (extracellular to periplasm) | Cys Gly C5H10N2O3S [extracellular space] -> Cys Gly C5H10N2O3S [periplasm] | several | - | - | -
L-Cysteinylglycine transport via diffusion (extracellular to periplasm) | Cys Gly C5H10N2O3S [periplasm] -> Cys Gly C5H10N2O3S [extracellular space] | several | - | - | -
L-Cysteinylglycine transport via diffusion (extracellular to periplasm) | Cys Gly C5H10N2O3S [extracellular space] -> Cys Gly C5H10N2O3S [periplasm] | several | - | - | -
L-Cysteinylglycine transport via diffusion (extracellular to periplasm) | Cys Gly C5H10N2O3S [periplasm] -> Cys Gly C5H10N2O3S [extracellular space] | several | - | - | -
L-Cysteinylglycine transport via diffusion (extracellular to periplasm) | Cys Gly C5H10N2O3S [extracellular space] -> Cys Gly C5H10N2O3S [periplasm] | several | - | - | -
L-Cysteinylglycine transport via diffusion (extracellular to periplasm) | Cys Gly C5H10N2O3S [periplasm] -> Cys Gly C5H10N2O3S [extracellular space] | several | - | - | -
Choline transport via diffusion (extracellular to periplasm) | Choline C5H14NO [extracellular space] -> Choline C5H14NO [periplasm] | several | - | - | -
Choline transport via diffusion (extracellular to periplasm) | Choline C5H14NO [periplasm] -> Choline C5H14NO [extracellular space] | several | - | - | -
Choline transport via diffusion (extracellular to periplasm) | Choline C5H14NO [extracellular space] -> Choline C5H14NO [periplasm] | several | - | - | -
Choline transport via diffusion (extracellular to periplasm) | Choline C5H14NO [periplasm] -> Choline C5H14NO [extracellular space] | several | - | - | -
Choline transport via diffusion (extracellular to periplasm) | Choline C5H14NO [extracellular space] -> Choline C5H14NO [periplasm] | several | - | - | -
Choline transport via diffusion (extracellular to periplasm) | Choline C5H14NO [periplasm] -> Choline C5H14NO [extracellular space] | several | - | - | -
Choline transport via diffusion (extracellular to periplasm) | Choline C5H14NO [extracellular space] -> Choline C5H14NO [periplasm] | several | - | - | -
Choline transport via diffusion (extracellular to periplasm) | Choline C5H14NO [periplasm] -> Choline C5H14NO [extracellular space] | several | - | - | -
Chitobiose transport via diffusion (extracellular to periplasm) | N,N'-diacetylchitobiose [extracellular space] -> N,N'-diacetylchitobiose [periplasm] | several | - | - | -
Chitobiose transport via diffusion (extracellular to periplasm) | N,N'-diacetylchitobiose [periplasm] -> N,N'-diacetylchitobiose [extracellular space] | several | - | - | -
Chitobiose transport via diffusion (extracellular to periplasm) | N,N'-diacetylchitobiose [extracellular space] -> N,N'-diacetylchitobiose [periplasm] | several | - | - | -
Chitobiose transport via diffusion (extracellular to periplasm) | N,N'-diacetylchitobiose [periplasm] -> N,N'-diacetylchitobiose [extracellular space] | several | - | - | -
Chitobiose transport via diffusion (extracellular to periplasm) | N,N'-diacetylchitobiose [extracellular space] -> N,N'-diacetylchitobiose [periplasm] | several | - | - | -
Chitobiose transport via diffusion (extracellular to periplasm) | N,N'-diacetylchitobiose [periplasm] -> N,N'-diacetylchitobiose [extracellular space] | several | - | - | -
Chitobiose transport via diffusion (extracellular to periplasm) | N,N'-diacetylchitobiose [extracellular space] -> N,N'-diacetylchitobiose [periplasm] | several | - | - | -
Chitobiose transport via diffusion (extracellular to periplasm) | N,N'-diacetylchitobiose [periplasm] -> N,N'-diacetylchitobiose [extracellular space] | several | - | - | -
Citrate transport via diffusion (extracellular to periplasm) | Citrate [extracellular space] -> Citrate [periplasm] | several | - | - | -
Citrate transport via diffusion (extracellular to periplasm) | Citrate [periplasm] -> Citrate [extracellular space] | several | - | - | -
Citrate transport via diffusion (extracellular to periplasm) | Citrate [extracellular space] -> Citrate [periplasm] | several | - | - | -
Citrate transport via diffusion (extracellular to periplasm) | Citrate [periplasm] -> Citrate [extracellular space] | several | - | - | -
Citrate transport via diffusion (extracellular to periplasm) | Citrate [extracellular space] -> Citrate [periplasm] | several | - | - | -
Citrate transport via diffusion (extracellular to periplasm) | Citrate [periplasm] -> Citrate [extracellular space] | several | - | - | -
Citrate transport via diffusion (extracellular to periplasm) | Citrate [extracellular space] -> Citrate [periplasm] | several | - | - | -
Citrate transport via diffusion (extracellular to periplasm) | Citrate [periplasm] -> Citrate [extracellular space] | several | - | - | -
Chloride (Cl-1) transport via diffusion (extracellular to periplasm) | Chloride [extracellular space] -> Chloride [periplasm] | several | - | - | -
Chloride (Cl-1) transport via diffusion (extracellular to periplasm) | Chloride [periplasm] -> Chloride [extracellular space] | several | - | - | -
Chloride (Cl-1) transport via diffusion (extracellular to periplasm) | Chloride [extracellular space] -> Chloride [periplasm] | several | - | - | -
Chloride (Cl-1) transport via diffusion (extracellular to periplasm) | Chloride [periplasm] -> Chloride [extracellular space] | several | - | - | -
Chloride (Cl-1) transport via diffusion (extracellular to periplasm) | Chloride [extracellular space] -> Chloride [periplasm] | several | - | - | -
Chloride (Cl-1) transport via diffusion (extracellular to periplasm) | Chloride [periplasm] -> Chloride [extracellular space] | several | - | - | -
Chloride (Cl-1) transport via diffusion (extracellular to periplasm) | Chloride [extracellular space] -> Chloride [periplasm] | several | - | - | -
Chloride (Cl-1) transport via diffusion (extracellular to periplasm) | Chloride [periplasm] -> Chloride [extracellular space] | several | - | - | -
CMP transport via diffusion (extracellular to periplasm) | CMP C9H12N3O8P [extracellular space] -> CMP C9H12N3O8P [periplasm] | several | - | - | -
CMP transport via diffusion (extracellular to periplasm) | CMP C9H12N3O8P [periplasm] -> CMP C9H12N3O8P [extracellular space] | several | - | - | -
CMP transport via diffusion (extracellular to periplasm) | CMP C9H12N3O8P [extracellular space] -> CMP C9H12N3O8P [periplasm] | several | - | - | -
CMP transport via diffusion (extracellular to periplasm) | CMP C9H12N3O8P [periplasm] -> CMP C9H12N3O8P [extracellular space] | several | - | - | -
CMP transport via diffusion (extracellular to periplasm) | CMP C9H12N3O8P [extracellular space] -> CMP C9H12N3O8P [periplasm] | several | - | - | -
CMP transport via diffusion (extracellular to periplasm) | CMP C9H12N3O8P [periplasm] -> CMP C9H12N3O8P [extracellular space] | several | - | - | -
CMP transport via diffusion (extracellular to periplasm) | CMP C9H12N3O8P [extracellular space] -> CMP C9H12N3O8P [periplasm] | several | - | - | -
CMP transport via diffusion (extracellular to periplasm) | CMP C9H12N3O8P [periplasm] -> CMP C9H12N3O8P [extracellular space] | several | - | - | -
Chloramphenicol transport via diffusion (extracellular to periplasm) | Chloramphenicol [extracellular space] -> Chloramphenicol [periplasm] | several | - | - | -
Chloramphenicol transport via diffusion (extracellular to periplasm) | Chloramphenicol [periplasm] -> Chloramphenicol [extracellular space] | several | - | - | -
Chloramphenicol transport via diffusion (extracellular to periplasm) | Chloramphenicol [extracellular space] -> Chloramphenicol [periplasm] | several | - | - | -
Chloramphenicol transport via diffusion (extracellular to periplasm) | Chloramphenicol [periplasm] -> Chloramphenicol [extracellular space] | several | - | - | -
Chloramphenicol transport via diffusion (extracellular to periplasm) | Chloramphenicol [extracellular space] -> Chloramphenicol [periplasm] | several | - | - | -
Chloramphenicol transport via diffusion (extracellular to periplasm) | Chloramphenicol [periplasm] -> Chloramphenicol [extracellular space] | several | - | - | -
Chloramphenicol transport via diffusion (extracellular to periplasm) | Chloramphenicol [extracellular space] -> Chloramphenicol [periplasm] | several | - | - | -
Chloramphenicol transport via diffusion (extracellular to periplasm) | Chloramphenicol [periplasm] -> Chloramphenicol [extracellular space] | several | - | - | -
Cobalt (Co+2) transport via diffusion (extracellular to periplasm) | Co2+ [extracellular space] -> Co2+ [periplasm] | several | - | - | -
Cobalt (Co+2) transport via diffusion (extracellular to periplasm) | Co2+ [periplasm] -> Co2+ [extracellular space] | several | - | - | -
Cobalt (Co+2) transport via diffusion (extracellular to periplasm) | Co2+ [extracellular space] -> Co2+ [periplasm] | several | - | - | -
Cobalt (Co+2) transport via diffusion (extracellular to periplasm) | Co2+ [periplasm] -> Co2+ [extracellular space] | several | - | - | -
Cobalt (Co+2) transport via diffusion (extracellular to periplasm) | Co2+ [extracellular space] -> Co2+ [periplasm] | several | - | - | -
Cobalt (Co+2) transport via diffusion (extracellular to periplasm) | Co2+ [periplasm] -> Co2+ [extracellular space] | several | - | - | -
Cobalt (Co+2) transport via diffusion (extracellular to periplasm) | Co2+ [extracellular space] -> Co2+ [periplasm] | several | - | - | -
Cobalt (Co+2) transport via diffusion (extracellular to periplasm) | Co2+ [periplasm] -> Co2+ [extracellular space] | several | - | - | -
D-carnitine transport via diffusion (extracellular to periplasm) | crn-D [extracellular space] -> crn-D [periplasm] | several | - | - | -
D-carnitine transport via diffusion (extracellular to periplasm) | crn-D [periplasm] -> crn-D [extracellular space] | several | - | - | -
D-carnitine transport via diffusion (extracellular to periplasm) | crn-D [extracellular space] -> crn-D [periplasm] | several | - | - | -
D-carnitine transport via diffusion (extracellular to periplasm) | crn-D [periplasm] -> crn-D [extracellular space] | several | - | - | -
D-carnitine transport via diffusion (extracellular to periplasm) | crn-D [extracellular space] -> crn-D [periplasm] | several | - | - | -
D-carnitine transport via diffusion (extracellular to periplasm) | crn-D [periplasm] -> crn-D [extracellular space] | several | - | - | -
D-carnitine transport via diffusion (extracellular to periplasm) | crn-D [extracellular space] -> crn-D [periplasm] | several | - | - | -
D-carnitine transport via diffusion (extracellular to periplasm) | crn-D [periplasm] -> crn-D [extracellular space] | several | - | - | -
L-carnitine transport via diffusion (extracellular to periplasm) | L-Carnitine [extracellular space] -> L-Carnitine [periplasm] | several | - | - | -
L-carnitine transport via diffusion (extracellular to periplasm) | L-Carnitine [periplasm] -> L-Carnitine [extracellular space] | several | - | - | -
L-carnitine transport via diffusion (extracellular to periplasm) | L-Carnitine [extracellular space] -> L-Carnitine [periplasm] | several | - | - | -
L-carnitine transport via diffusion (extracellular to periplasm) | L-Carnitine [periplasm] -> L-Carnitine [extracellular space] | several | - | - | -
L-carnitine transport via diffusion (extracellular to periplasm) | L-Carnitine [extracellular space] -> L-Carnitine [periplasm] | several | - | - | -
L-carnitine transport via diffusion (extracellular to periplasm) | L-Carnitine [periplasm] -> L-Carnitine [extracellular space] | several | - | - | -
L-carnitine transport via diffusion (extracellular to periplasm) | L-Carnitine [extracellular space] -> L-Carnitine [periplasm] | several | - | - | -
L-carnitine transport via diffusion (extracellular to periplasm) | L-Carnitine [periplasm] -> L-Carnitine [extracellular space] | several | - | - | -
Cytosine transport via diffusion (extracellular to periplasm) | Cytosine [extracellular space] -> Cytosine [periplasm] | several | - | - | -
Cytosine transport via diffusion (extracellular to periplasm) | Cytosine [periplasm] -> Cytosine [extracellular space] | several | - | - | -
Cytosine transport via diffusion (extracellular to periplasm) | Cytosine [extracellular space] -> Cytosine [periplasm] | several | - | - | -
Cytosine transport via diffusion (extracellular to periplasm) | Cytosine [periplasm] -> Cytosine [extracellular space] | several | - | - | -
Cytosine transport via diffusion (extracellular to periplasm) | Cytosine [extracellular space] -> Cytosine [periplasm] | several | - | - | -
Cytosine transport via diffusion (extracellular to periplasm) | Cytosine [periplasm] -> Cytosine [extracellular space] | several | - | - | -
Cytosine transport via diffusion (extracellular to periplasm) | Cytosine [extracellular space] -> Cytosine [periplasm] | several | - | - | -
Cytosine transport via diffusion (extracellular to periplasm) | Cytosine [periplasm] -> Cytosine [extracellular space] | several | - | - | -
Copper (Cu+2) transport via diffusion (extracellular to periplasm) | Copper [extracellular space] -> Copper [periplasm] | several | - | - | -
Copper (Cu+2) transport via diffusion (extracellular to periplasm) | Copper [periplasm] -> Copper [extracellular space] | several | - | - | -
Copper (Cu+2) transport via diffusion (extracellular to periplasm) | Copper [extracellular space] -> Copper [periplasm] | several | - | - | -
Copper (Cu+2) transport via diffusion (extracellular to periplasm) | Copper [periplasm] -> Copper [extracellular space] | several | - | - | -
Copper (Cu+2) transport via diffusion (extracellular to periplasm) | Copper [extracellular space] -> Copper [periplasm] | several | - | - | -
Copper (Cu+2) transport via diffusion (extracellular to periplasm) | Copper [periplasm] -> Copper [extracellular space] | several | - | - | -
Copper (Cu+2) transport via diffusion (extracellular to periplasm) | Copper [extracellular space] -> Copper [periplasm] | several | - | - | -
Copper (Cu+2) transport via diffusion (extracellular to periplasm) | Copper [periplasm] -> Copper [extracellular space] | several | - | - | -
Copper (Cu+1) transport via diffusion (extracellular to periplasm) | Cu+ [extracellular space] -> Cu+ [periplasm] | several | - | - | -
Copper (Cu+1) transport via diffusion (extracellular to periplasm) | Cu+ [periplasm] -> Cu+ [extracellular space] | several | - | - | -
Copper (Cu+1) transport via diffusion (extracellular to periplasm) | Cu+ [extracellular space] -> Cu+ [periplasm] | several | - | - | -
Copper (Cu+1) transport via diffusion (extracellular to periplasm) | Cu+ [periplasm] -> Cu+ [extracellular space] | several | - | - | -
Copper (Cu+1) transport via diffusion (extracellular to periplasm) | Cu+ [extracellular space] -> Cu+ [periplasm] | several | - | - | -
Copper (Cu+1) transport via diffusion (extracellular to periplasm) | Cu+ [periplasm] -> Cu+ [extracellular space] | several | - | - | -
Copper (Cu+1) transport via diffusion (extracellular to periplasm) | Cu+ [extracellular space] -> Cu+ [periplasm] | several | - | - | -
Copper (Cu+1) transport via diffusion (extracellular to periplasm) | Cu+ [periplasm] -> Cu+ [extracellular space] | several | - | - | -
Cyanide transport via diffusion (extracellular to periplasm) | Hydrogen cyanide [extracellular space] -> Hydrogen cyanide [periplasm] | several | - | - | -
Cyanide transport via diffusion (extracellular to periplasm) | Hydrogen cyanide [periplasm] -> Hydrogen cyanide [extracellular space] | several | - | - | -
Cyanide transport via diffusion (extracellular to periplasm) | Hydrogen cyanide [extracellular space] -> Hydrogen cyanide [periplasm] | several | - | - | -
Cyanide transport via diffusion (extracellular to periplasm) | Hydrogen cyanide [periplasm] -> Hydrogen cyanide [extracellular space] | several | - | - | -
Cyanide transport via diffusion (extracellular to periplasm) | Hydrogen cyanide [extracellular space] -> Hydrogen cyanide [periplasm] | several | - | - | -
Cyanide transport via diffusion (extracellular to periplasm) | Hydrogen cyanide [periplasm] -> Hydrogen cyanide [extracellular space] | several | - | - | -
Cyanide transport via diffusion (extracellular to periplasm) | Hydrogen cyanide [extracellular space] -> Hydrogen cyanide [periplasm] | several | - | - | -
Cyanide transport via diffusion (extracellular to periplasm) | Hydrogen cyanide [periplasm] -> Hydrogen cyanide [extracellular space] | several | - | - | -
Cyanate transport via diffusion (extracellular to periplasm) | Cyanate [extracellular space] -> Cyanate [periplasm] | several | - | - | -
Cyanate transport via diffusion (extracellular to periplasm) | Cyanate [periplasm] -> Cyanate [extracellular space] | several | - | - | -
Cyanate transport via diffusion (extracellular to periplasm) | Cyanate [extracellular space] -> Cyanate [periplasm] | several | - | - | -
Cyanate transport via diffusion (extracellular to periplasm) | Cyanate [periplasm] -> Cyanate [extracellular space] | several | - | - | -
Cyanate transport via diffusion (extracellular to periplasm) | Cyanate [extracellular space] -> Cyanate [periplasm] | several | - | - | -
Cyanate transport via diffusion (extracellular to periplasm) | Cyanate [periplasm] -> Cyanate [extracellular space] | several | - | - | -
Cyanate transport via diffusion (extracellular to periplasm) | Cyanate [extracellular space] -> Cyanate [periplasm] | several | - | - | -
Cyanate transport via diffusion (extracellular to periplasm) | Cyanate [periplasm] -> Cyanate [extracellular space] | several | - | - | -
D-cysteine transport via diffusion (extracellular to periplasm) | cys-D [extracellular space] -> cys-D [periplasm] | several | - | - | -
D-cysteine transport via diffusion (extracellular to periplasm) | cys-D [periplasm] -> cys-D [extracellular space] | several | - | - | -
D-cysteine transport via diffusion (extracellular to periplasm) | cys-D [extracellular space] -> cys-D [periplasm] | several | - | - | -
D-cysteine transport via diffusion (extracellular to periplasm) | cys-D [periplasm] -> cys-D [extracellular space] | several | - | - | -
D-cysteine transport via diffusion (extracellular to periplasm) | cys-D [extracellular space] -> cys-D [periplasm] | several | - | - | -
D-cysteine transport via diffusion (extracellular to periplasm) | cys-D [periplasm] -> cys-D [extracellular space] | several | - | - | -
D-cysteine transport via diffusion (extracellular to periplasm) | cys-D [extracellular space] -> cys-D [periplasm] | several | - | - | -
D-cysteine transport via diffusion (extracellular to periplasm) | cys-D [periplasm] -> cys-D [extracellular space] | several | - | - | -
L-cysteine transport via diffusion (extracellular to periplasm) | cys-L [extracellular space] -> cys-L [periplasm] | several | - | - | -
L-cysteine transport via diffusion (extracellular to periplasm) | cys-L [periplasm] -> cys-L [extracellular space] | several | - | - | -
L-cysteine transport via diffusion (extracellular to periplasm) | cys-L [extracellular space] -> cys-L [periplasm] | several | - | - | -
L-cysteine transport via diffusion (extracellular to periplasm) | cys-L [periplasm] -> cys-L [extracellular space] | several | - | - | -
L-cysteine transport via diffusion (extracellular to periplasm) | cys-L [extracellular space] -> cys-L [periplasm] | several | - | - | -
L-cysteine transport via diffusion (extracellular to periplasm) | cys-L [periplasm] -> cys-L [extracellular space] | several | - | - | -
L-cysteine transport via diffusion (extracellular to periplasm) | cys-L [extracellular space] -> cys-L [periplasm] | several | - | - | -
L-cysteine transport via diffusion (extracellular to periplasm) | cys-L [periplasm] -> cys-L [extracellular space] | several | - | - | -
Cytidine transport via diffusion (extracellular to periplasm) | Cytidine [extracellular space] -> Cytidine [periplasm] | several | - | - | -
Cytidine transport via diffusion (extracellular to periplasm) | Cytidine [periplasm] -> Cytidine [extracellular space] | several | - | - | -
Cytidine transport via diffusion (extracellular to periplasm) | Cytidine [extracellular space] -> Cytidine [periplasm] | several | - | - | -
Cytidine transport via diffusion (extracellular to periplasm) | Cytidine [periplasm] -> Cytidine [extracellular space] | several | - | - | -
Cytidine transport via diffusion (extracellular to periplasm) | Cytidine [extracellular space] -> Cytidine [periplasm] | several | - | - | -
Cytidine transport via diffusion (extracellular to periplasm) | Cytidine [periplasm] -> Cytidine [extracellular space] | several | - | - | -
Cytidine transport via diffusion (extracellular to periplasm) | Cytidine [extracellular space] -> Cytidine [periplasm] | several | - | - | -
Cytidine transport via diffusion (extracellular to periplasm) | Cytidine [periplasm] -> Cytidine [extracellular space] | several | - | - | -
D-Alanine transport via diffusion (extracellular to periplasm) | ala-D [extracellular space] -> ala-D [periplasm] | several | - | - | -
D-Alanine transport via diffusion (extracellular to periplasm) | ala-D [periplasm] -> ala-D [extracellular space] | several | - | - | -
D-Alanine transport via diffusion (extracellular to periplasm) | ala-D [extracellular space] -> ala-D [periplasm] | several | - | - | -
D-Alanine transport via diffusion (extracellular to periplasm) | ala-D [periplasm] -> ala-D [extracellular space] | several | - | - | -
D-Alanine transport via diffusion (extracellular to periplasm) | ala-D [extracellular space] -> ala-D [periplasm] | several | - | - | -
D-Alanine transport via diffusion (extracellular to periplasm) | ala-D [periplasm] -> ala-D [extracellular space] | several | - | - | -
D-Alanine transport via diffusion (extracellular to periplasm) | ala-D [extracellular space] -> ala-D [periplasm] | several | - | - | -
D-Alanine transport via diffusion (extracellular to periplasm) | ala-D [periplasm] -> ala-D [extracellular space] | several | - | - | -
DAMP transport via diffusion (extracellular to periplasm) | DAMP C10H12N5O6P [extracellular space] -> DAMP C10H12N5O6P [periplasm] | several | - | - | -
DAMP transport via diffusion (extracellular to periplasm) | DAMP C10H12N5O6P [periplasm] -> DAMP C10H12N5O6P [extracellular space] | several | - | - | -
DAMP transport via diffusion (extracellular to periplasm) | DAMP C10H12N5O6P [extracellular space] -> DAMP C10H12N5O6P [periplasm] | several | - | - | -
DAMP transport via diffusion (extracellular to periplasm) | DAMP C10H12N5O6P [periplasm] -> DAMP C10H12N5O6P [extracellular space] | several | - | - | -
DAMP transport via diffusion (extracellular to periplasm) | DAMP C10H12N5O6P [extracellular space] -> DAMP C10H12N5O6P [periplasm] | several | - | - | -
DAMP transport via diffusion (extracellular to periplasm) | DAMP C10H12N5O6P [periplasm] -> DAMP C10H12N5O6P [extracellular space] | several | - | - | -
DAMP transport via diffusion (extracellular to periplasm) | DAMP C10H12N5O6P [extracellular space] -> DAMP C10H12N5O6P [periplasm] | several | - | - | -
DAMP transport via diffusion (extracellular to periplasm) | DAMP C10H12N5O6P [periplasm] -> DAMP C10H12N5O6P [extracellular space] | several | - | - | -
1,5-Diaminopentane transport via diffusion (extracellular to periplasm) | 1,5-Diaminopentane [extracellular space] -> 1,5-Diaminopentane [periplasm] | several | - | - | -
1,5-Diaminopentane transport via diffusion (extracellular to periplasm) | 1,5-Diaminopentane [periplasm] -> 1,5-Diaminopentane [extracellular space] | several | - | - | -
1,5-Diaminopentane transport via diffusion (extracellular to periplasm) | 1,5-Diaminopentane [extracellular space] -> 1,5-Diaminopentane [periplasm] | several | - | - | -
1,5-Diaminopentane transport via diffusion (extracellular to periplasm) | 1,5-Diaminopentane [periplasm] -> 1,5-Diaminopentane [extracellular space] | several | - | - | -
1,5-Diaminopentane transport via diffusion (extracellular to periplasm) | 1,5-Diaminopentane [extracellular space] -> 1,5-Diaminopentane [periplasm] | several | - | - | -
1,5-Diaminopentane transport via diffusion (extracellular to periplasm) | 1,5-Diaminopentane [periplasm] -> 1,5-Diaminopentane [extracellular space] | several | - | - | -
1,5-Diaminopentane transport via diffusion (extracellular to periplasm) | 1,5-Diaminopentane [extracellular space] -> 1,5-Diaminopentane [periplasm] | several | - | - | -
1,5-Diaminopentane transport via diffusion (extracellular to periplasm) | 1,5-Diaminopentane [periplasm] -> 1,5-Diaminopentane [extracellular space] | several | - | - | -
Decanoate transport via diffusion (extracellular to periplasm) | Decanoate (n-C10:0) [extracellular space] -> Decanoate (n-C10:0) [periplasm] | several | - | - | -
Decanoate transport via diffusion (extracellular to periplasm) | Decanoate (n-C10:0) [periplasm] -> Decanoate (n-C10:0) [extracellular space] | several | - | - | -
Decanoate transport via diffusion (extracellular to periplasm) | Decanoate (n-C10:0) [extracellular space] -> Decanoate (n-C10:0) [periplasm] | several | - | - | -
Decanoate transport via diffusion (extracellular to periplasm) | Decanoate (n-C10:0) [periplasm] -> Decanoate (n-C10:0) [extracellular space] | several | - | - | -
Decanoate transport via diffusion (extracellular to periplasm) | Decanoate (n-C10:0) [extracellular space] -> Decanoate (n-C10:0) [periplasm] | several | - | - | -
Decanoate transport via diffusion (extracellular to periplasm) | Decanoate (n-C10:0) [periplasm] -> Decanoate (n-C10:0) [extracellular space] | several | - | - | -
Decanoate transport via diffusion (extracellular to periplasm) | Decanoate (n-C10:0) [extracellular space] -> Decanoate (n-C10:0) [periplasm] | several | - | - | -
Decanoate transport via diffusion (extracellular to periplasm) | Decanoate (n-C10:0) [periplasm] -> Decanoate (n-C10:0) [extracellular space] | several | - | - | -
DCMP transport via diffusion (extracellular to periplasm) | DCMP C9H12N3O7P [extracellular space] -> DCMP C9H12N3O7P [periplasm] | several | - | - | -
DCMP transport via diffusion (extracellular to periplasm) | DCMP C9H12N3O7P [periplasm] -> DCMP C9H12N3O7P [extracellular space] | several | - | - | -
DCMP transport via diffusion (extracellular to periplasm) | DCMP C9H12N3O7P [extracellular space] -> DCMP C9H12N3O7P [periplasm] | several | - | - | -
DCMP transport via diffusion (extracellular to periplasm) | DCMP C9H12N3O7P [periplasm] -> DCMP C9H12N3O7P [extracellular space] | several | - | - | -
DCMP transport via diffusion (extracellular to periplasm) | DCMP C9H12N3O7P [extracellular space] -> DCMP C9H12N3O7P [periplasm] | several | - | - | -
DCMP transport via diffusion (extracellular to periplasm) | DCMP C9H12N3O7P [periplasm] -> DCMP C9H12N3O7P [extracellular space] | several | - | - | -
DCMP transport via diffusion (extracellular to periplasm) | DCMP C9H12N3O7P [extracellular space] -> DCMP C9H12N3O7P [periplasm] | several | - | - | -
DCMP transport via diffusion (extracellular to periplasm) | DCMP C9H12N3O7P [periplasm] -> DCMP C9H12N3O7P [extracellular space] | several | - | - | -
2-dehydro-3-deoxy-D-gluconate transport via diffusion (extracellular to periplasm) | 2-Dehydro-3-deoxy-D-gluconate [extracellular space] -> 2-Dehydro-3-deoxy-D-gluconate [periplasm] | several | - | - | -
2-dehydro-3-deoxy-D-gluconate transport via diffusion (extracellular to periplasm) | 2-Dehydro-3-deoxy-D-gluconate [periplasm] -> 2-Dehydro-3-deoxy-D-gluconate [extracellular space] | several | - | - | -
2-dehydro-3-deoxy-D-gluconate transport via diffusion (extracellular to periplasm) | 2-Dehydro-3-deoxy-D-gluconate [extracellular space] -> 2-Dehydro-3-deoxy-D-gluconate [periplasm] | several | - | - | -
2-dehydro-3-deoxy-D-gluconate transport via diffusion (extracellular to periplasm) | 2-Dehydro-3-deoxy-D-gluconate [periplasm] -> 2-Dehydro-3-deoxy-D-gluconate [extracellular space] | several | - | - | -
2-dehydro-3-deoxy-D-gluconate transport via diffusion (extracellular to periplasm) | 2-Dehydro-3-deoxy-D-gluconate [extracellular space] -> 2-Dehydro-3-deoxy-D-gluconate [periplasm] | several | - | - | -
2-dehydro-3-deoxy-D-gluconate transport via diffusion (extracellular to periplasm) | 2-Dehydro-3-deoxy-D-gluconate [periplasm] -> 2-Dehydro-3-deoxy-D-gluconate [extracellular space] | several | - | - | -
2-dehydro-3-deoxy-D-gluconate transport via diffusion (extracellular to periplasm) | 2-Dehydro-3-deoxy-D-gluconate [extracellular space] -> 2-Dehydro-3-deoxy-D-gluconate [periplasm] | several | - | - | -
2-dehydro-3-deoxy-D-gluconate transport via diffusion (extracellular to periplasm) | 2-Dehydro-3-deoxy-D-gluconate [periplasm] -> 2-Dehydro-3-deoxy-D-gluconate [extracellular space] | several | - | - | -
DGMP transport via diffusion (extracellular to periplasm) | DGMP C10H12N5O7P [extracellular space] -> DGMP C10H12N5O7P [periplasm] | several | - | - | -
DGMP transport via diffusion (extracellular to periplasm) | DGMP C10H12N5O7P [periplasm] -> DGMP C10H12N5O7P [extracellular space] | several | - | - | -
DGMP transport via diffusion (extracellular to periplasm) | DGMP C10H12N5O7P [extracellular space] -> DGMP C10H12N5O7P [periplasm] | several | - | - | -
DGMP transport via diffusion (extracellular to periplasm) | DGMP C10H12N5O7P [periplasm] -> DGMP C10H12N5O7P [extracellular space] | several | - | - | -
DGMP transport via diffusion (extracellular to periplasm) | DGMP C10H12N5O7P [extracellular space] -> DGMP C10H12N5O7P [periplasm] | several | - | - | -
DGMP transport via diffusion (extracellular to periplasm) | DGMP C10H12N5O7P [periplasm] -> DGMP C10H12N5O7P [extracellular space] | several | - | - | -
DGMP transport via diffusion (extracellular to periplasm) | DGMP C10H12N5O7P [extracellular space] -> DGMP C10H12N5O7P [periplasm] | several | - | - | -
DGMP transport via diffusion (extracellular to periplasm) | DGMP C10H12N5O7P [periplasm] -> DGMP C10H12N5O7P [extracellular space] | several | - | - | -
Deoxyguanosine transport via diffusion (extracellular to periplasm) | Deoxyguanosine [extracellular space] -> Deoxyguanosine [periplasm] | several | - | - | -
Deoxyguanosine transport via diffusion (extracellular to periplasm) | Deoxyguanosine [periplasm] -> Deoxyguanosine [extracellular space] | several | - | - | -
Deoxyguanosine transport via diffusion (extracellular to periplasm) | Deoxyguanosine [extracellular space] -> Deoxyguanosine [periplasm] | several | - | - | -

Subsystem: Transport, Outer Membrane Porin